Transport in an organism or community that the file does not name (part 32 of 33)
Subsystem of ecModel_batch of yeastGEM (broke-why/cell_factory_design_tutorials), a genome-scale metabolic model of an organism or community that the file does not name. It holds 4745 reactions and 582 genes.
The model file names no subsystems; reactions are grouped by the subsystem or pathway that their identifiers have in BiGG, VMH, KEGG or MetaCyc, so a group may be only a fragment of its pathway.

- ATP [mitochondrion] + L-arginine [mitochondrion] + tRNA(Arg) [mitochondrion] + 1.5518e-05 prot_P38714 [cytoplasm] => AMP [mitochondrion] + Arg-tRNA(Arg) [mitochondrion] + diphosphate [mitochondrion]. arginyl-tRNA synthetase (No1), encoded by MSR1.
- H+ [cytoplasm] + L-arginine [cytoplasm] => H+ [extracellular] + L-arginine [extracellular]. L-arganine transport (reversible), encoded by CAN1 or GAP1 or ALP1.
- L-arginine [cytoplasm] => L-arginine [vacuole]. Probable vacuolar amino acid transporter YPQ3 (PQ-loop repeat-containing protein 3) (Protein RTC2) (Restriction of telomere capping protein 2) (reversible), encoded by RTC2 or YPQ2.
- H+ [extracellular] + L-asparagine [extracellular] => H+ [cytoplasm] + L-asparagine [cytoplasm]. L-asparagine transport, encoded by AGP1 or GNP1 or GAP1 or DIP5.
- H+ [vacuole] + L-asparagine [cytoplasm] => H+ [cytoplasm] + L-asparagine [vacuole]. L-asparagine transport, encoded by AVT1.
- H+ [vacuole] + L-asparagine [vacuole] => H+ [cytoplasm] + L-asparagine [cytoplasm]. L-aspartate transport, encoded by AVT3 or AVT4.
- L-asparagine [cytoplasm] => L-asparagine [mitochondrion]. asparagine transport, encoded by GNP1.
- ATP [mitochondrion] + L-asparagine [mitochondrion] + tRNA(Asn) [mitochondrion] + 2.7503e-05 prot_P25345 [cytoplasm] => AMP [mitochondrion] + Asn-tRNA(Asn) [mitochondrion] + diphosphate [mitochondrion]. asparaginyl-tRNA synthetase, miotchondrial (No1), encoded by SLM5.
- H+ [cytoplasm] + L-asparagine [cytoplasm] => H+ [extracellular] + L-asparagine [extracellular]. L-asparagine transport (reversible), encoded by AGP1 or GNP1 or GAP1 or DIP5.
- H+ [extracellular] + L-cysteine [extracellular] => H+ [cytoplasm] + L-cysteine [cytoplasm]. L-cystine transport, encoded by BAP2 or TAT1 or AGP1 or BAP3 or GNP1 or GAP1 or TAT2.
- H+ [cytoplasm] + L-cysteine [cytoplasm] => H+ [extracellular] + L-cysteine [extracellular]. L-cystine transport (reversible), encoded by BAP2 or TAT1 or AGP1 or BAP3 or GNP1 or GAP1 or TAT2.
- H+ [vacuole] + L-glutamine [cytoplasm] => H+ [cytoplasm] + L-glutamine [vacuole]. L-glutamine transport, encoded by AVT1.
- H+ [vacuole] + L-glutamine [vacuole] => H+ [cytoplasm] + L-glutamine [cytoplasm]. L-glutamine transport, encoded by AVT3 or AVT4.
- L-glutamine [cytoplasm] => L-glutamine [nucleus]. L-glutamine transport, no gene assigned.
- L-glutamine [nucleus] => L-glutamine [cytoplasm]. L-glutamine transport (reversible), no gene assigned.
- L-glutamine [cytoplasm] => L-glutamine [mitochondrion]. L-glutamine transport, no gene assigned.
- L-glutamine [mitochondrion] => L-glutamine [cytoplasm]. L-glutamine transport (reversible), no gene assigned.
- H+ [cytoplasm] + L-glutamine [cytoplasm] => H+ [extracellular] + L-glutamine [extracellular]. L-glutamine transport (reversible), encoded by AGP1 or GNP1 or GAP1 or DIP5.
- H+ [extracellular] + L-glutamine [extracellular] => H+ [cytoplasm] + L-glutamine [cytoplasm]. L-glutamine transport, encoded by AGP1 or GNP1 or GAP1 or DIP5.
- H+ [vacuole] + L-histidine [cytoplasm] => H+ [cytoplasm] + L-histidine [vacuole]. L-histidine transport, vacuolar, encoded by YPQ1 or VBA2 or VBA3 or VBA1.
- L-histidine [vacuole] => L-histidine [cytoplasm]. Probable vacuolar amino acid transporter YPQ3 (PQ-loop repeat-containing protein 3) (Protein RTC2) (Restriction of telomere capping protein 2), encoded by RTC2 or YPQ2.
- L-histidine [cytoplasm] => L-histidine [mitochondrion]. L-histidine transport, mitochondrial, encoded by RTC2.
- ATP [mitochondrion] + L-histidine [mitochondrion] + tRNA(His) [mitochondrion] + 6.9444e-06 prot_P07263 [cytoplasm] => AMP [mitochondrion] + diphosphate [mitochondrion] + His-tRNA(His) [mitochondrion]. histidyl-tRNA synthetase (No1), encoded by HTS1.
- H+ [cytoplasm] + L-histidine [cytoplasm] => H+ [extracellular] + L-histidine [extracellular]. L-histidine transport (reversible), encoded by TAT1 or HIP1 or GAP1.
- H+ [extracellular] + L-histidine [extracellular] => H+ [cytoplasm] + L-histidine [cytoplasm]. L-histidine transport, encoded by TAT1 or HIP1 or GAP1.
- L-histidine [cytoplasm] => L-histidine [vacuole]. Probable vacuolar amino acid transporter YPQ3 (PQ-loop repeat-containing protein 3) (Protein RTC2) (Restriction of telomere capping protein 2) (reversible), encoded by RTC2 or YPQ2.
- H+ [vacuole] + L-lysine [cytoplasm] => H+ [cytoplasm] + L-lysine [vacuole]. L-lysine transport, encoded by YPQ1 or VBA2 or VBA3 or VBA1.
- L-lysine [vacuole] => L-lysine [cytoplasm]. Probable vacuolar amino acid transporter YPQ3 (PQ-loop repeat-containing protein 3) (Protein RTC2) (Restriction of telomere capping protein 2), encoded by RTC2 or YPQ2.
- L-lysine [cytoplasm] => L-lysine [mitochondrion]. lysine transport, encoded by RTC2.
- ATP [mitochondrion] + L-lysine [mitochondrion] + tRNA(Lys) [mitochondrion] + 6.0783e-06 prot_P32048 [cytoplasm] => AMP [mitochondrion] + diphosphate [mitochondrion] + Lys-tRNA(Lys) [mitochondrion]. lysyl-tRNA synthetase (No1), encoded by MSK1.
- H+ [cytoplasm] + L-lysine [cytoplasm] => H+ [extracellular] + L-lysine [extracellular]. L-lysine transport (reversible), encoded by GAP1 or LYP1.
- H+ [extracellular] + L-lysine [extracellular] => H+ [cytoplasm] + L-lysine [cytoplasm]. L-lysine transport, encoded by GAP1 or LYP1.
- L-lysine [cytoplasm] => L-lysine [vacuole]. Probable vacuolar amino acid transporter YPQ3 (PQ-loop repeat-containing protein 3) (Protein RTC2) (Restriction of telomere capping protein 2) (reversible), encoded by RTC2 or YPQ2.
- H+ [extracellular] + L-phenylalanine [extracellular] => H+ [cytoplasm] + L-phenylalanine [cytoplasm]. L-phenylalanine transport, encoded by BAP2 or AGP1 or BAP3 or GAP1 or TAT2.
- L-phenylalanine [cytoplasm] => L-phenylalanine [mitochondrion]. phenylalanine transport, no gene assigned.
- ATP [mitochondrion] + L-phenylalanine [mitochondrion] + tRNA(Phe) [mitochondrion] + 4.6066e-07 prot_P08425 [cytoplasm] => AMP [mitochondrion] + diphosphate [mitochondrion] + Phe-tRNA(Phe) [mitochondrion]. phenylalanyl-tRNA synthetase (No1), encoded by MSF1.
- H+ [cytoplasm] + L-phenylalanine [cytoplasm] => H+ [extracellular] + L-phenylalanine [extracellular]. L-phenylalanine transport (reversible), encoded by BAP2 or AGP1 or BAP3 or GAP1 or TAT2.
- H+ [extracellular] + L-proline [extracellular] => H+ [cytoplasm] + L-proline [cytoplasm]. L-proline transport, encoded by GAP1 or PUT4.
- L-proline [cytoplasm] => L-proline [mitochondrion]. L-proline transport, no gene assigned.
- L-proline [mitochondrion] => L-proline [cytoplasm]. L-proline transport (reversible), no gene assigned.
- H+ [cytoplasm] + L-proline [cytoplasm] => H+ [extracellular] + L-proline [extracellular]. L-proline transport (reversible), encoded by GAP1 or PUT4.
- FAD [mitochondrion] + L-proline [mitochondrion] + 8.2919e-06 prot_P09368 [cytoplasm] => 1-pyrroline-5-carboxylate [mitochondrion] + FADH2 [mitochondrion]. proline oxidase (NAD) (No1), encoded by PUT1.
- ATP [mitochondrion] + L-proline [mitochondrion] + tRNA(Pro) [mitochondrion] + 4.9603e-05 prot_P39965 [cytoplasm] => AMP [mitochondrion] + diphosphate [mitochondrion] + Pro-tRNA(Pro) [mitochondrion]. L-proline:tRNA(Pro) ligase (AMP-forming) (No1), encoded by AIM10.
- H+ [extracellular] + L-threonine [extracellular] => H+ [cytoplasm] + L-threonine [cytoplasm]. L-threonine transport, encoded by TAT1 or AGP1 or BAP3 or GNP1 or GAP1.
- L-threonine [cytoplasm] => L-threonine [mitochondrion]. threonine transport, encoded by GNP1.
- L-threonine [mitochondrion] + 9.6787e-07 prot_P00927 [cytoplasm] => 2-oxobutanoate [mitochondrion] + ammonium [mitochondrion]. L-threonine deaminase (No1), encoded by ILV1.
- 2-oxobutanoate [mitochondrion] => 2-oxobutanoate [cytoplasm]. 2-oxobutanoate transporter (reversible), no gene assigned.
- 2-oxobutanoate [cytoplasm] => 2-oxobutanoate [mitochondrion]. 2-oxobutanoate transporter, no gene assigned.
- ATP [mitochondrion] + L-threonine [mitochondrion] + tRNA(Thr) [mitochondrion] + 8.3668e-05 prot_P07236 [cytoplasm] => AMP [mitochondrion] + diphosphate [mitochondrion] + Thr-tRNA(Thr) [mitochondrion]. threonyl-tRNA synthetase (No1), encoded by MST1.
- L-threonine [cytoplasm] => L-threonine [vacuole]. L-threonine transport, vacuoluar, no gene assigned.
- L-threonine [vacuole] => L-threonine [cytoplasm]. L-threonine transport, vacuoluar (reversible), no gene assigned.
- H+ [cytoplasm] + L-threonine [cytoplasm] => H+ [extracellular] + L-threonine [extracellular]. L-threonine transport (reversible), encoded by TAT1 or AGP1 or BAP3 or GNP1 or GAP1.
- H+ [extracellular] + L-tryptophan [extracellular] => H+ [cytoplasm] + L-tryptophan [cytoplasm]. L-tryptophan transport, encoded by BAP2 or TAT1 or BAP3 or GAP1 or TAT2.
- L-tryptophan [cytoplasm] => L-tryptophan [mitochondrion]. tryptophan transport, no gene assigned.
- ATP [mitochondrion] + L-tryptophan [mitochondrion] + tRNA(Trp) [mitochondrion] + 0.00019841 prot_P04803 [cytoplasm] => AMP [mitochondrion] + diphosphate [mitochondrion] + Trp-tRNA(Trp) [mitochondrion]. tryptophanyl-tRNA synthetase (No1), encoded by MSW1.
- H+ [cytoplasm] + L-tryptophan [cytoplasm] => H+ [extracellular] + L-tryptophan [extracellular]. L-tryptophan transport (reversible), encoded by BAP2 or TAT1 or BAP3 or GAP1 or TAT2.
- nicotinate [extracellular] => nicotinate [cytoplasm]. nicotinate transport, encoded by TNA1.
- H+ [cytoplasm] + nicotinate [cytoplasm] => H+ [mitochondrion] + nicotinate [mitochondrion]. nicotinate transport, no gene assigned.
- H+ [mitochondrion] + nicotinate [mitochondrion] => H+ [cytoplasm] + nicotinate [cytoplasm]. nicotinate transport (reversible), no gene assigned.
- nicotinate [cytoplasm] => nicotinate [extracellular]. nicotinate transport (reversible), encoded by TNA1.
- H+ [mitochondrion] + nicotinate [mitochondrion] + PRPP [mitochondrion] + 0.0011111 prot_P39683 [cytoplasm] => diphosphate [mitochondrion] + nicotinic acid D-ribonucleotide [mitochondrion]. NAPRtase (No1), encoded by NPT1.
- (R)-pantothenate [extracellular] + H+ [extracellular] => (R)-pantothenate [cytoplasm] + H+ [cytoplasm]. pantothenate transport, encoded by FEN2.
- (R)-pantothenate [cytoplasm] + H+ [cytoplasm] => (R)-pantothenate [extracellular] + H+ [extracellular]. pantothenate transport (reversible), encoded by FEN2.
- pentaprenyl diphosphate [cytoplasm] => pentaprenyl diphosphate [mitochondrion]. pentaprenyl diphosphate transport, no gene assigned.
- pentaprenyl diphosphate [mitochondrion] => pentaprenyl diphosphate [cytoplasm]. pentaprenyl diphosphate transport (reversible), no gene assigned.
- H+ [extracellular] + potassium [extracellular] => H+ [cytoplasm] + potassium [cytoplasm]. potassium transport, encoded by NHX1 or TRK1.
- H+ [cytoplasm] + potassium [cytoplasm] => H+ [extracellular] + potassium [extracellular]. potassium transport (reversible), encoded by NHX1 or TRK1.
- potassium [cytoplasm] + sodium [cytoplasm] + chloride [cytoplasm] => sodium [vacuole] + potassium [vacuole] + chloride [vacuole]. Vacuolar cation-chloride cotransporter 1 (Vacuolar homolog of CCC family protein 1) (reversible), encoded by VHC1.
- sodium [vacuole] + potassium [vacuole] + chloride [vacuole] => potassium [cytoplasm] + sodium [cytoplasm] + chloride [cytoplasm]. Vacuolar cation-chloride cotransporter 1 (Vacuolar homolog of CCC family protein 1), encoded by VHC1.
- chloride [cytoplasm] => chloride [Golgi]. Anion/proton exchange transporter GEF1 (CLC protein GEF1) (ClC-A) (ClC-Y1) (Voltage-gated chloride channel) [Cleaved into: GEF1 N-terminal; GEF1 C-terminal] (reversible), encoded by GEF1.
- chloride [Golgi] => chloride [cytoplasm]. Anion/proton exchange transporter GEF1 (CLC protein GEF1) (ClC-A) (ClC-Y1) (Voltage-gated chloride channel) [Cleaved into: GEF1 N-terminal; GEF1 C-terminal], encoded by GEF1.
- chloride [cytoplasm] => chloride [extracellular]. chloride transport (reversible), encoded by BOR1.
- chloride [extracellular] => chloride [cytoplasm]. chloride transport, encoded by BOR1.
- H+ [cytoplasm] + putrescine [extracellular] => H+ [extracellular] + putrescine [cytoplasm]. putrescine transport, encoded by TPO1 or TPO4.
- H+ [vacuole] + putrescine [cytoplasm] => H+ [cytoplasm] + putrescine [vacuole]. putrescine transport, encoded by TPO1 or TPO4.
- H+ [cytoplasm] + putrescine [vacuole] => H+ [vacuole] + putrescine [cytoplasm]. putrescine transport (reversible), encoded by TPO1 or TPO4.
- H+ [extracellular] + putrescine [cytoplasm] => H+ [cytoplasm] + putrescine [extracellular]. putrescine transport (reversible), encoded by TPO1 or TPO4.
- H+ [extracellular] + pyridoxine [extracellular] => H+ [cytoplasm] + pyridoxine [cytoplasm]. pyridoxine symport, encoded by TPN1.
- H+ [cytoplasm] + pyridoxine [cytoplasm] => H+ [extracellular] + pyridoxine [extracellular]. pyridoxine symport (reversible), encoded by TPN1.
- H+ [cytoplasm] + spermidine [extracellular] => H+ [extracellular] + spermidine [cytoplasm]. spermidine transport, encoded by AGP2 or DUR3 or GAP1 or TPO1 or TPO4 or SAM3.
- H+ [vacuole] + spermidine [cytoplasm] => H+ [cytoplasm] + spermidine [vacuole]. spermidine transport, encoded by TPO1 or TPO4.
- H+ [cytoplasm] + spermidine [vacuole] => H+ [vacuole] + spermidine [cytoplasm]. spermidine transport (reversible), encoded by TPO1 or TPO4.
- H+ [extracellular] + spermidine [cytoplasm] => H+ [cytoplasm] + spermidine [extracellular]. spermidine transport (reversible), encoded by AGP2 or DUR3 or GAP1 or TPO1 or TPO4 or SAM3.
- H2O [cytoplasm] + spermidine [cytoplasm] + ubiquinone-6 [mitochondrion] + 0.018519 prot_P38791 [cytoplasm] => 4-aminobutanal [cytoplasm] + trimethylenediamine [cytoplasm] + ubiquinol-6 [mitochondrion]. deoxyhypusine synthase, cytosolic/mitochondrial (No1), encoded by DYS1.
- 4-aminobutanal [cytoplasm] => 4-aminobutanal [mitochondrion]. 4-aminobutanal transport, no gene assigned.
- 4-aminobutanal [mitochondrion] => 4-aminobutanal [cytoplasm]. 4-aminobutanal transport (reversible), no gene assigned.
- 4-aminobutanal [mitochondrion] + H2O [mitochondrion] + NAD [mitochondrion] + 3.9085e-06 prot_P46367 [cytoplasm] => gamma-aminobutyrate [mitochondrion] + 2 H+ [mitochondrion] + NADH [mitochondrion]. Aminobutyraldehyde dehydrogenase (No1), encoded by ALD4.
- H+ [cytoplasm] + spermine [extracellular] => H+ [extracellular] + spermine [cytoplasm]. spermine transport, encoded by TPO2 or TPO1 or TPO4 or TPO3.
- H+ [vacuole] + spermine [cytoplasm] => H+ [cytoplasm] + spermine [vacuole]. spermine transport, encoded by TPO2 or TPO1 or TPO4 or TPO3.
- H+ [cytoplasm] + spermine [vacuole] => H+ [vacuole] + spermine [cytoplasm]. spermine transport (reversible), encoded by TPO2 or TPO1 or TPO4 or TPO3.
- H+ [extracellular] + spermine [cytoplasm] => H+ [cytoplasm] + spermine [extracellular]. spermine transport (reversible), encoded by TPO2 or TPO1 or TPO4 or TPO3.
- phosphate [mitochondrion] + succinate [cytoplasm] => phosphate [cytoplasm] + succinate [mitochondrion]. succinate transport, encoded by DIC1.
- taurine [cytoplasm] => taurine [extracellular]. taurine transport, no gene assigned.
- taurine [extracellular] => taurine [cytoplasm]. taurine transport (reversible), no gene assigned.
- 2 H+ [extracellular] + urea [extracellular] => 2 H+ [cytoplasm] + urea [cytoplasm]. urea transport, encoded by DUR3.
- 2 H+ [cytoplasm] + urea [cytoplasm] => 2 H+ [extracellular] + urea [extracellular]. urea transport (reversible), encoded by DUR3.
- H+ [cytoplasm] + trehalose [cytoplasm] => H+ [extracellular] + trehalose [extracellular]. trehalose transporter, encoded by MAL11.
- H+ [extracellular] + trehalose [extracellular] => H+ [cytoplasm] + trehalose [cytoplasm]. trehalose transporter (reversible), encoded by MAL11.
- trehalose [cytoplasm] => trehalose [vacuole]. trehalose vacuolar transport, no gene assigned.
- trehalose [vacuole] => trehalose [cytoplasm]. trehalose vacuolar transport (reversible), no gene assigned.
- 2-methylbutanal [cytoplasm] => 2-methylbutanal [extracellular]. 2-methylbutanal transport, no gene assigned.
- 2-methylbutanal [extracellular] => 2-methylbutanal [cytoplasm]. 2-methylbutanal transport (reversible), no gene assigned.
- 2-methylbutanal [cytoplasm] => 2-methylbutanal [mitochondrion]. 2-methylbutanal transport, no gene assigned.
- 2-methylbutanal [mitochondrion] => 2-methylbutanal [cytoplasm]. 2-methylbutanal transport (reversible), no gene assigned.
- isobutyraldehyde [cytoplasm] => isobutyraldehyde [extracellular]. 2-methylpropanal transport, no gene assigned.
- isobutyraldehyde [extracellular] => isobutyraldehyde [cytoplasm]. 2-methylpropanal transport (reversible), no gene assigned.
- isobutyraldehyde [cytoplasm] => isobutyraldehyde [mitochondrion]. 2-methylpropanal transport, no gene assigned.
- isobutyraldehyde [mitochondrion] => isobutyraldehyde [cytoplasm]. 2-methylpropanal transport (reversible), no gene assigned.
- (2S)-2-isopropyl-3-oxosuccinate [cytoplasm] => (2S)-2-isopropyl-3-oxosuccinate [mitochondrion]. 3-carboxy-4-methyl-2-oxopentanoate transport, no gene assigned.
- (2S)-2-isopropyl-3-oxosuccinate [mitochondrion] => (2S)-2-isopropyl-3-oxosuccinate [cytoplasm]. 3-carboxy-4-methyl-2-oxopentanoate transport (reversible), no gene assigned.
- (2S)-2-isopropyl-3-oxosuccinate [mitochondrion] + H+ [mitochondrion] + 2.2474e-07 prot_P38891 [cytoplasm] => 4-methyl-2-oxopentanoate [mitochondrion] + carbon dioxide [mitochondrion]. 2-oxo-4-methyl-3-carboxypentanoate decarboxylation (No1), encoded by BAT1.
- 3-methylbutanal [cytoplasm] => 3-methylbutanal [extracellular]. 3-methylbutanal transport, no gene assigned.
- 3-methylbutanal [extracellular] => 3-methylbutanal [cytoplasm]. 3-methylbutanal transport (reversible), no gene assigned.
- 3-methylbutanal [cytoplasm] => 3-methylbutanal [mitochondrion]. 3-methylbutanal transport, no gene assigned.
- 3-methylbutanal [mitochondrion] => 3-methylbutanal [cytoplasm]. 3-methylbutanal transport (reversible), no gene assigned.
- 4-aminobenzoate [cytoplasm] => 4-aminobenzoate [extracellular]. 4-aminobenzoate transport, no gene assigned.
- 4-aminobenzoate [extracellular] => 4-aminobenzoate [cytoplasm]. 4-aminobenzoate transport (reversible), no gene assigned.
- 4-aminobenzoate [cytoplasm] => 4-aminobenzoate [mitochondrion]. 4-aminobenzoate transport, no gene assigned.
- 4-aminobenzoate [mitochondrion] => 4-aminobenzoate [cytoplasm]. 4-aminobenzoate transport (reversible), no gene assigned.
- 2-amino-6-(hydroxymethyl)-7,8-dihydropteridin-4-ol [mitochondrion] + 4-aminobenzoate [mitochondrion] + 0.0025484 prot_P53848 [cytoplasm] => 7,8-dihydropteroate [mitochondrion] + H2O [mitochondrion]. dihydropteroate synthase (No1), encoded by FOL1.
- 7,8-dihydropteroate [mitochondrion] => 7,8-dihydropteroate [cytoplasm]. dihydropteroate transport (reversible), no gene assigned.
- 7,8-dihydropteroate [cytoplasm] => 7,8-dihydropteroate [mitochondrion]. dihydropteroate transport, no gene assigned.
- (2-amino-4-hydroxy-7,8-dihydropteridin-6-yl)methyl trihydrogen diphosphate [mitochondrion] + 4-aminobenzoate [mitochondrion] + 0.0025484 prot_P53848 [cytoplasm] => 7,8-dihydropteroate [mitochondrion] + diphosphate [mitochondrion]. dihydropteroate synthase (No1), encoded by FOL1.
- 4-hydroxybenzoate [cytoplasm] => 4-hydroxybenzoate [mitochondrion]. 4-hydroxybenzoate transport, no gene assigned.
- 4-hydroxybenzoate [mitochondrion] => 4-hydroxybenzoate [cytoplasm]. 4-hydroxybenzoate transport (reversible), no gene assigned.
- 7,8-diaminononanoate [extracellular] => 7,8-diaminononanoate [cytoplasm]. 7,8-diaminononanoate transport, no gene assigned.
- 7,8-diaminononanoate [cytoplasm] => 7,8-diaminononanoate [extracellular]. 7,8-diaminononanoate transport (reversible), no gene assigned.
- acetaldehyde [mitochondrion] => acetaldehyde [cytoplasm]. acetaldehyde transport, no gene assigned.
- acetaldehyde [cytoplasm] => acetaldehyde [mitochondrion]. acetaldehyde transport (reversible), no gene assigned.
- acetaldehyde [mitochondrion] + H2O [mitochondrion] + NAD [mitochondrion] + 7.7375e-06 prot_P46367 [cytoplasm] => acetate [mitochondrion] + 2 H+ [mitochondrion] + NADH [mitochondrion]. aldehyde dehydrogenase (acetylaldehyde, NAD) (No1), encoded by ALD4.
- acetaldehyde [cytoplasm] => acetaldehyde [extracellular]. acetaldehyde transport (reversible), no gene assigned.
- acetaldehyde [extracellular] => acetaldehyde [cytoplasm]. acetaldehyde transport, no gene assigned.
- bicarbonate [cytoplasm] => bicarbonate [nucleus]. bicarbonate transport, no gene assigned.
- bicarbonate [nucleus] => bicarbonate [cytoplasm]. bicarbonate transport (reversible), no gene assigned.
- D-arabinose [extracellular] => D-arabinose [cytoplasm]. D-arabinose transport, encoded by HXT7 or HXT4.
- D-arabinose [cytoplasm] => D-arabinose [extracellular]. D-arabinose transport (reversible), encoded by HXT7 or HXT4.
- D-erythrose 4-phosphate [cytoplasm] => D-erythrose 4-phosphate [mitochondrion]. D-erythrose 4-phosphate transport, no gene assigned.
- D-erythrose 4-phosphate [mitochondrion] => D-erythrose 4-phosphate [cytoplasm]. D-erythrose 4-phosphate transport (reversible), no gene assigned.
- alpha-D-glucosamine 6-phosphate [extracellular] => alpha-D-glucosamine 6-phosphate [cytoplasm]. D-glucosamine 6-phosphate uniport, no gene assigned.
- alpha-D-glucosamine 6-phosphate [cytoplasm] => alpha-D-glucosamine 6-phosphate [extracellular]. D-glucosamine 6-phosphate uniport (reversible), no gene assigned.
- D-glucitol [extracellular] => D-glucitol [cytoplasm]. D-sorbitol transport, encoded by HXT15 or HXT13 or HXT16 or HXT17.
- D-glucitol [cytoplasm] => D-glucitol [extracellular]. D-sorbitol transport (reversible), encoded by HXT15 or HXT13 or HXT16 or HXT17.
- D-xylose [extracellular] => D-xylose [cytoplasm]. D-xylose transport, encoded by HXT4.
- D-xylose [cytoplasm] => D-xylose [extracellular]. D-xylose transport (reversible), encoded by HXT4.
- deamido-NAD(+) [cytoplasm] => deamido-NAD(+) [nucleus]. deamino-NAD+ diffusion, no gene assigned.
- deamido-NAD(+) [nucleus] => deamido-NAD(+) [cytoplasm]. deamino-NAD+ diffusion (reversible), no gene assigned.
- 7,8-dihydroneopterin [cytoplasm] => 7,8-dihydroneopterin [mitochondrion]. dhnpt transport, no gene assigned.
- 7,8-dihydroneopterin [mitochondrion] => 7,8-dihydroneopterin [cytoplasm]. dhnpt transport (reversible), no gene assigned.
- 7,8-dihydroneopterin [mitochondrion] + 0.0033875 prot_P53848 [cytoplasm] => 2-amino-6-(hydroxymethyl)-7,8-dihydropteridin-4-ol [mitochondrion] + glycolaldehyde [mitochondrion]. dihydroneopterin aldolase (No1), encoded by FOL1.
- 2-amino-6-(hydroxymethyl)-7,8-dihydropteridin-4-ol [mitochondrion] + ATP [mitochondrion] + 0.00012121 prot_P53848 [cytoplasm] => (2-amino-4-hydroxy-7,8-dihydropteridin-6-yl)methyl trihydrogen diphosphate [mitochondrion] + AMP [mitochondrion] + H+ [mitochondrion]. 2-amino-4-hydroxy-6-hydroxymethyldihydropteridine diphosphokinase (No1), encoded by FOL1.
- glycolaldehyde [mitochondrion] => glycolaldehyde [cytoplasm]. glycoaldehyde transport (reversible), no gene assigned.
- glycolaldehyde [cytoplasm] => glycolaldehyde [mitochondrion]. glycoaldehyde transport, no gene assigned.
- glycolaldehyde [cytoplasm] => glycolaldehyde [extracellular]. glycoaldehyde transport (reversible), no gene assigned.
- glycolaldehyde [extracellular] => glycolaldehyde [cytoplasm]. glycoaldehyde transport, no gene assigned.
- dihydrofolic acid [cytoplasm] => dihydrofolic acid [mitochondrion]. dihydrofolate transport, no gene assigned.
- dihydrofolic acid [mitochondrion] => dihydrofolic acid [cytoplasm]. dihydrofolate transport (reversible), no gene assigned.
- dihydrofolic acid [mitochondrion] + H+ [mitochondrion] + NADPH [mitochondrion] + 4.5612e-06 prot_P07807 [cytoplasm] => NADP(+) [mitochondrion] + THF [mitochondrion]. dihydrofolate reductase (No1), encoded by DFR1.
- dTTP [extracellular] => dTTP [cytoplasm]. dTTP uniport, no gene assigned.
- dTTP [cytoplasm] => dTTP [extracellular]. dTTP uniport (reversible), no gene assigned.
- dUDP [cytoplasm] => dUDP [nucleus]. dUDP diffusion, no gene assigned.
- dUDP [nucleus] => dUDP [cytoplasm]. dUDP diffusion (reversible), no gene assigned.
- dUMP [cytoplasm] => dUMP [nucleus]. dUMP transport, no gene assigned.
- dUMP [nucleus] => dUMP [cytoplasm]. dUMP transport (reversible), no gene assigned.
- ATP [nucleus] + dUMP [nucleus] + 4.7893e-05 prot_P15700 [cytoplasm] => ADP [nucleus] + dUDP [nucleus]. uridylate kinase (dUMP) (No1), encoded by URA6.
- ergosta-5,7,22,24(28)-tetraen-3beta-ol [cytoplasm] => ergosta-5,7,22,24(28)-tetraen-3beta-ol [endoplasmic reticulum]. ergosta-5,6,22,24,(28)-tetraen-3beta-ol transport, no gene assigned.
- ergosta-5,7,22,24(28)-tetraen-3beta-ol [endoplasmic reticulum] => ergosta-5,7,22,24(28)-tetraen-3beta-ol [cytoplasm]. ergosta-5,6,22,24,(28)-tetraen-3beta-ol transport (reversible), no gene assigned.
- ergosta-5,7,22,24(28)-tetraen-3beta-ol [cytoplasm] => ergosta-5,7,22,24(28)-tetraen-3beta-ol [extracellular]. ergosta-5,7,22,24(28)-tetraen-3beta-ol transport (reversible), no gene assigned.
- ergosta-5,7,22,24(28)-tetraen-3beta-ol [extracellular] => ergosta-5,7,22,24(28)-tetraen-3beta-ol [cytoplasm]. ergosta-5,7,22,24(28)-tetraen-3beta-ol transport, no gene assigned.
- ergosta-5,7,22,24(28)-tetraen-3beta-ol [endoplasmic reticulum] + H+ [endoplasmic reticulum] + NADPH [endoplasmic reticulum] + 0.00040219 prot_P25340 [cytoplasm] => ergosterol [endoplasmic reticulum] + NADP(+) [endoplasmic reticulum]. C-s24 sterol reductase (No1), encoded by ERG4.
- farnesyl diphosphate [cytoplasm] => farnesyl diphosphate [mitochondrion]. farnesyl diphosphate transport, no gene assigned.
- farnesyl diphosphate [mitochondrion] => farnesyl diphosphate [cytoplasm]. farnesyl diphosphate transport (reversible), no gene assigned.
- farnesyl diphosphate [cytoplasm] => farnesyl diphosphate [lipid particle]. farnesyl diphosphate transport, no gene assigned.
- farnesyl diphosphate [lipid particle] => farnesyl diphosphate [cytoplasm]. farnesyl diphosphate transport (reversible), no gene assigned.
- glyoxylate [cytoplasm] => glyoxylate [extracellular]. glyoxylate transport, encoded by AQR1.
- glyoxylate [extracellular] => glyoxylate [cytoplasm]. glyoxylate transport (reversible), encoded by AQR1.
- glyoxylate [cytoplasm] => glyoxylate [peroxisome]. glyoxylate transport, no gene assigned.
- glyoxylate [peroxisome] => glyoxylate [cytoplasm]. glyoxylate transport (reversible), no gene assigned.
- hypoxanthine [extracellular] => hypoxanthine [cytoplasm]. hypoxanthine transport, no gene assigned.
- hypoxanthine [cytoplasm] => hypoxanthine [extracellular]. hypoxanthine transport (reversible), no gene assigned.
- indol-3-ylacetaldehyde [cytoplasm] => indol-3-ylacetaldehyde [mitochondrion]. indole-3-acetaldehyde transport, no gene assigned.
- indol-3-ylacetaldehyde [mitochondrion] => indol-3-ylacetaldehyde [cytoplasm]. indole-3-acetaldehyde transport (reversible), no gene assigned.
- indol-3-ylacetaldehyde [cytoplasm] => indol-3-ylacetaldehyde [extracellular]. indole-3-acetaldehyde transport, no gene assigned.
- indol-3-ylacetaldehyde [extracellular] => indol-3-ylacetaldehyde [cytoplasm]. indole-3-acetaldehyde transport (reversible), no gene assigned.
- H2O [mitochondrion] + indol-3-ylacetaldehyde [mitochondrion] + NAD [mitochondrion] + 3.9085e-06 prot_P46367 [cytoplasm] => 2 H+ [mitochondrion] + indole-3-acetate [mitochondrion] + NADH [mitochondrion]. aldehyde dehydrogenase (indole-3-acetaldehyde, NAD) (No1), encoded by ALD4.
- L-arabinitol [extracellular] => L-arabinitol [cytoplasm]. L-arabinitol transport, no gene assigned.
- L-arabinitol [cytoplasm] => L-arabinitol [extracellular]. L-arabinitol transport (reversible), no gene assigned.
- L-arabinose [extracellular] => L-arabinose [cytoplasm]. L-arabinoase transport, encoded by HXT7 or HXT4.
- L-arabinose [cytoplasm] => L-arabinose [extracellular]. L-arabinoase transport (reversible), encoded by HXT7 or HXT4.
- erythro-4-hydroxy-L-glutamic acid [cytoplasm] => erythro-4-hydroxy-L-glutamic acid [mitochondrion]. L-erythro-4-hydroxyglutamate transport, no gene assigned.
- erythro-4-hydroxy-L-glutamic acid [mitochondrion] => erythro-4-hydroxy-L-glutamic acid [cytoplasm]. L-erythro-4-hydroxyglutamate transport (reversible), no gene assigned.
- erythro-4-hydroxy-L-glutamic acid [cytoplasm] => erythro-4-hydroxy-L-glutamic acid [peroxisome]. L-erythro-4-hydroxyglutamate transport, no gene assigned.
- erythro-4-hydroxy-L-glutamic acid [peroxisome] => erythro-4-hydroxy-L-glutamic acid [cytoplasm]. L-erythro-4-hydroxyglutamate transport (reversible), no gene assigned.
- erythro-4-hydroxy-L-glutamic acid [mitochondrion] + H+ [mitochondrion] + NADH [mitochondrion] + 0.00018519 prot_P07275 [cytoplasm] => 1-pyrroline-3-hydroxy-5-carboxylic acid [mitochondrion] + 2 H2O [mitochondrion] + NAD [mitochondrion]. L-1-pyrroline-3-hydroxy-5-carboxylate dehydrogenase (reversible) (No1), encoded by PUT2.
- 1-pyrroline-3-hydroxy-5-carboxylic acid [mitochondrion] + 2 H2O [mitochondrion] + NAD [mitochondrion] + 0.00018519 prot_P07275 [cytoplasm] => erythro-4-hydroxy-L-glutamic acid [mitochondrion] + H+ [mitochondrion] + NADH [mitochondrion]. L-1-pyrroline-3-hydroxy-5-carboxylate dehydrogenase (No1), encoded by PUT2.
- erythro-4-hydroxy-L-glutamic acid [mitochondrion] + 2 H+ [mitochondrion] + NADH [mitochondrion] + 0.00018519 prot_P07275 [cytoplasm] => H2O [mitochondrion] + L-4-hydroxyglutamic semialdehyde [mitochondrion] + NAD [mitochondrion]. L-4-hydroxyglutamate semialdehyde dehydrogenase (reversible) (No1), encoded by PUT2.
- H2O [mitochondrion] + L-4-hydroxyglutamic semialdehyde [mitochondrion] + NAD [mitochondrion] + 0.00018519 prot_P07275 [cytoplasm] => erythro-4-hydroxy-L-glutamic acid [mitochondrion] + 2 H+ [mitochondrion] + NADH [mitochondrion]. L-4-hydroxyglutamate semialdehyde dehydrogenase (No1), encoded by PUT2.
- L-homoserine [extracellular] => L-homoserine [cytoplasm]. L-homoserine transport, no gene assigned.
- L-homoserine [cytoplasm] => L-homoserine [extracellular]. L-homoserine transport (reversible), no gene assigned.
- L-glucitol [extracellular] => L-glucitol [cytoplasm]. L-sorbitol transport, encoded by HXT15 or HXT13 or HXT16 or HXT17.
- L-glucitol [cytoplasm] => L-glucitol [extracellular]. L-sorbitol transport (reversible), encoded by HXT15 or HXT13 or HXT16 or HXT17.
- L-sorbose [extracellular] => L-sorbose [cytoplasm]. L-sorbose transport, encoded by HXT15 or HXT7 or HXT6 or HXT3 or HXT13 or HXT10 or HXT4 or HXT1 or HXT5 or HXT8 or HXT9 or HXT16 or HXT2 or HXT17 or HXT11.
- L-sorbose [cytoplasm] => L-sorbose [extracellular]. L-sorbose transport (reversible), encoded by HXT15 or HXT7 or HXT6 or HXT3 or HXT13 or HXT10 or HXT4 or HXT1 or HXT5 or HXT8 or HXT9 or HXT16 or HXT2 or HXT17 or HXT11.
- phenylacetaldehyde [cytoplasm] => phenylacetaldehyde [extracellular]. phenylacetaldehyde transport, no gene assigned.
- phenylacetaldehyde [extracellular] => phenylacetaldehyde [cytoplasm]. phenylacetaldehyde transport (reversible), no gene assigned.
- phenylacetaldehyde [cytoplasm] => phenylacetaldehyde [mitochondrion]. phenylacetaldehyde transport, no gene assigned.
- phenylacetaldehyde [mitochondrion] => phenylacetaldehyde [cytoplasm]. phenylacetaldehyde transport (reversible), no gene assigned.
- protoporphyrinogen [cytoplasm] => protoporphyrinogen [mitochondrion]. protoporphyrinogen IX transport, no gene assigned.
- protoporphyrinogen [mitochondrion] => protoporphyrinogen [cytoplasm]. protoporphyrinogen IX transport (reversible), no gene assigned.
- 3 oxygen [mitochondrion] + 2 protoporphyrinogen [mitochondrion] + 0.00012684 prot_P40012 [cytoplasm] => 6 H2O [mitochondrion] + 2 protoporphyrin [mitochondrion]. protoporphyrinogen oxidase (No1), encoded by HEM14.
- PRPP [cytoplasm] => PRPP [mitochondrion]. PRPP transport, no gene assigned.
- PRPP [mitochondrion] => PRPP [cytoplasm]. PRPP transport (reversible), no gene assigned.
- 2 H+ [mitochondrion] + PRPP [mitochondrion] + quinolinate [mitochondrion] + 4.6296e-05 prot_P43619 [cytoplasm] => carbon dioxide [mitochondrion] + diphosphate [mitochondrion] + nicotinic acid D-ribonucleotide [mitochondrion]. nicotinate-nucleotide diphosphorylase (carboxylating) (No1), encoded by BNA6.
- quinolinate [cytoplasm] => quinolinate [mitochondrion]. quinolinate transport, no gene assigned.
- quinolinate [mitochondrion] => quinolinate [cytoplasm]. quinolinate transport (reversible), no gene assigned.
- TRX1 [cytoplasm] => TRX1 [peroxisome]. reduced thioredoxin transport, no gene assigned.
- TRX1 [peroxisome] => TRX1 [cytoplasm]. reduced thioredoxin transport (reversible), no gene assigned.
- squalene [cytoplasm] => squalene [endoplasmic reticulum]. squalene transport, no gene assigned.
- squalene [endoplasmic reticulum] => squalene [cytoplasm]. squalene transport (reversible), no gene assigned.
- H+ [endoplasmic reticulum] + NADH [endoplasmic reticulum] + oxygen [endoplasmic reticulum] + squalene [endoplasmic reticulum] + 0.003655 prot_P32476 [cytoplasm] => (S)-2,3-epoxysqualene [endoplasmic reticulum] + H2O [endoplasmic reticulum] + NAD [endoplasmic reticulum]. squalene epoxidase (NAD) (No1), encoded by ERG1.
- (S)-2,3-epoxysqualene [endoplasmic reticulum] => (S)-2,3-epoxysqualene [cytoplasm]. squalene-2,3-epoxide transport, no gene assigned.
- (S)-2,3-epoxysqualene [cytoplasm] => (S)-2,3-epoxysqualene [endoplasmic reticulum]. squalene-2,3-epoxide transport (reversible), no gene assigned.
- H+ [endoplasmic reticulum] + NADPH [endoplasmic reticulum] + oxygen [endoplasmic reticulum] + squalene [endoplasmic reticulum] + 0.003655 prot_P32476 [cytoplasm] => (S)-2,3-epoxysqualene [endoplasmic reticulum] + H2O [endoplasmic reticulum] + NADP(+) [endoplasmic reticulum]. squalene epoxidase (NADP) (No1), encoded by ERG1.
- succinate [extracellular] => succinate [cytoplasm]. succinate transport, no gene assigned.
- succinate [cytoplasm] => succinate [extracellular]. succinate transport (reversible), no gene assigned.
- thymidine [extracellular] => thymidine [cytoplasm]. thymidine transport, no gene assigned.
- thymidine [cytoplasm] => thymidine [extracellular]. thymidine transport (reversible), no gene assigned.
- 9H-xanthine [extracellular] => 9H-xanthine [cytoplasm]. xanthine transport, no gene assigned.
- 9H-xanthine [cytoplasm] => 9H-xanthine [extracellular]. xanthine transport (reversible), no gene assigned.
- xylitol [extracellular] => xylitol [cytoplasm]. xylitol transport, encoded by HXT15 or FPS1.
- xylitol [cytoplasm] => xylitol [extracellular]. xylitol transport (reversible), encoded by HXT15 or FPS1.
- 14-demethyllanosterol [extracellular] => 14-demethyllanosterol [cytoplasm]. 14-demethyllanosterol transport, no gene assigned.
- 14-demethyllanosterol [cytoplasm] => 14-demethyllanosterol [extracellular]. 14-demethyllanosterol transport (reversible), no gene assigned.
- malonyl-CoA [cytoplasm] => malonyl-CoA [endoplasmic reticulum membrane]. malonyl-CoA transport, cytoplasm-ER membrane, no gene assigned.
- malonyl-CoA [endoplasmic reticulum membrane] => malonyl-CoA [cytoplasm]. malonyl-CoA transport, cytoplasm-ER membrane (reversible), no gene assigned.
- CDP-ethanolamine [cytoplasm] => CDP-ethanolamine [endoplasmic reticulum membrane]. CDP-ethanolamine transport, cytoplasm-ER membrane, no gene assigned.
- CDP-ethanolamine [endoplasmic reticulum membrane] => CDP-ethanolamine [cytoplasm]. CDP-ethanolamine transport, cytoplasm-ER membrane (reversible), no gene assigned.
- CDP-choline [cytoplasm] => CDP-choline [endoplasmic reticulum membrane]. CDP-choline transport, cytoplasm-ER membrane, no gene assigned.
- CDP-choline [endoplasmic reticulum membrane] => CDP-choline [cytoplasm]. CDP-choline transport, cytoplasm-ER membrane (reversible), no gene assigned.
- cholesterol [endoplasmic reticulum] => cholesterol [endoplasmic reticulum membrane]. Probable ATP-dependent permease, encoded by ADP1.
- cholesterol [endoplasmic reticulum membrane] => cholesterol [endoplasmic reticulum]. Probable ATP-dependent permease (reversible), encoded by ADP1.
- Zn(2+) [cytoplasm] => Zn(2+) [endoplasmic reticulum]. Zinc transporter YKE4, encoded by YKE4.
- Zn(2+) [endoplasmic reticulum] => Zn(2+) [cytoplasm]. Zinc transporter YKE4 (reversible), encoded by YKE4.
- H+ [cytoplasm] + Zn(2+) [cytoplasm] => H+ [extracellular] + Zn(2+) [extracellular]. Zn(2+) transport (reversible), encoded by ZRT1 or ZRT2.
- H+ [extracellular] + Zn(2+) [extracellular] => H+ [cytoplasm] + Zn(2+) [cytoplasm]. Zn(2+) transport, encoded by ZRT1 or ZRT2.
- Zn(2+) [mitochondrion] => Zn(2+) [vacuole]. Zinc transporter YKE4, encoded by ZRC1 or COT1.
- Zn(2+) [vacuole] => Zn(2+) [mitochondrion]. Zinc transporter YKE4 (reversible), encoded by ZRC1 or COT1.
- Mg(2+) [cytoplasm] => Mg(2+) [mitochondrion]. Magnesium transporter MRS2, mitochondrial (RNA-splicing protein MRS2), encoded by MRS2 or MFM1.
- Mg(2+) [mitochondrion] => Mg(2+) [cytoplasm]. Magnesium transporter MRS2, mitochondrial (RNA-splicing protein MRS2) (reversible), encoded by MRS2 or MFM1.
- H+ [cytoplasm] + Mg(2+) [cytoplasm] => H+ [extracellular] + Mg(2+) [extracellular]. Mg(2+) transport (reversible), encoded by HIP1 or ALR1.
- H+ [extracellular] + Mg(2+) [extracellular] => H+ [cytoplasm] + Mg(2+) [cytoplasm]. Mg(2+) transport, encoded by HIP1 or ALR1.
- ATP [mitochondrion] + H2O [mitochondrion] + porphyrin [mitochondrion] => ADP [mitochondrion] + H+ [mitochondrion] + phosphate [mitochondrion] + porphyrin [cytoplasm]. Iron-sulfur clusters transporter ATM1, mitochondrial, encoded by ATM1.
- ADP [mitochondrion] + H+ [mitochondrion] + phosphate [mitochondrion] + porphyrin [cytoplasm] => ATP [mitochondrion] + H2O [mitochondrion] + porphyrin [mitochondrion]. Iron-sulfur clusters transporter ATM1, mitochondrial (reversible), encoded by ATM1.